AGORA2 Streptococcus agalactiae MRI Z1 199: Pyruvate metabolism
Organism: Streptococcus agalactiae MRI Z1 199
23 reactions and 37 genes.

reaction | equation | compartment | EC | gene rule | PMID
aldehyde dehydrogenase (aminoacetaldehyde, nad[c]) | Aminoacetaldehyde + Water + Nicotinamide adenine dinucleotide ⇌ Glycine + 2 proton + Nicotinamide adenine dinucleotide - reduced | cytosol | 1.2.1.3 | WP_000323650.1 | -
acetate kinase | Acetate + ATP ⇌ Acetyl phosphate + ADP | cytosol | 2.7.2.1 | SAG0112_RS115360 or WP_000047535.1 | -
phosphotransacetylase | Acetyl-CoA + hydrogenphosphate ⇌ Acetyl phosphate + Coenzyme A | cytosol | 2.3.1.8 | WP_032455489.1 or SAG0112_RS114205 | -
acetoin dehydrogenase | (R)-Acetoin + Nicotinamide adenine dinucleotide → Diacetyl + proton + Nicotinamide adenine dinucleotide - reduced | cytosol | 1.1.1.5 | SAG0112_RS114915 | -
(R)-Acetoin racemase | (R)-Acetoin ⇌ (S)-Acetoin | cytosol | - | SAG0112_RS113670 or WP_000106179.1 | -
alcohol dehydrogenase (glycerol) | D-Glyceraldehyde + proton + Nicotinamide adenine dinucleotide - reduced ⇌ Glycerol + Nicotinamide adenine dinucleotide | cytosol | 1.1.1.1 | QOR44_RS07990 [WP_001200719.1] or SAG0112_RS115895 or SAG0112_RS115900 | -
S lactate acetaldehyde lyase formate forming | L-lactate → Acetaldehyde + Formate | cytosol | - | SAG0112_RS116770 | -
acetaldehyde dehydrogenase (acetylating) | Acetaldehyde + Coenzyme A + Nicotinamide adenine dinucleotide ⇌ Acetyl-CoA + proton + Nicotinamide adenine dinucleotide - reduced | cytosol | 1.2.1.10 | SAG0112_RS115900 | -
Acetyl-CoA:carbon-dioxide ligase (ADP-forming) | Acetyl-CoA + Carboxybiotin-carboxyl-carrier protein → Holocarboxylase (biotin covalent bound to Lys residue of apoC) + Malonyl-CoA | cytosol | 6.4.1.2 | SAG0112_RS117255 and SAG0112_RS117260 | -
L-Lactate dehydrogenase, irreversible | 2 Ferricytochrome c + L-lactate → 2 Ferrocytochrome C + 2 proton + Pyruvate | cytosol | - | SAG0112_RS117685 or SAG0112_RS111425 or WP_000197052.1 or QOR44_RS04470 [WP_000127487.1] | -
2-aceto-2-hydroxybutanoate synthase | 2-Oxobutanoate + proton + Pyruvate → (S)-2-Aceto-2-hydroxybutanoate + Carbon dioxide | cytosol | 2.2.1.6 | alsS [WP_000140344.1] | -
D-Lactate Dehydrogenase | D-lactate + Nicotinamide adenine dinucleotide ⇌ proton + Nicotinamide adenine dinucleotide - reduced + Pyruvate | cytosol | 1.1.1.28 | SAG0112_RS112550 or SAG0112_RS112550 | -
pyruvate formate lyase | Coenzyme A + Pyruvate → Acetyl-CoA + Formate | cytosol | 2.3.1.54 | (SAG0112_RS119725 or SAG0112_RS120290) or (SAG0112_RS118235 or SAG0112_RS120260) | -
L-Lactate dehydrogenase (ubiquinone) | L-lactate + Ubiquinone-8 → Pyruvate + Ubiquinol-8 | cytosol | 1.1.2.3 | SAG0112_RS111425 or WP_000197052.1 or QOR44_RS04470 [WP_000127487.1] or SAG0112_RS117685 | -
L-Lactate dehydrogenase (menaquinone) | L-lactate + Menaquinone 8 → Menaquinol 8 + Pyruvate | cytosol | 1.1.2.3 | SAG0112_RS117685 or SAG0112_RS111425 or WP_000197052.1 or QOR44_RS04470 [WP_000127487.1] | -
Malic Enzyme (NADP) | L-malate + Nicotinamide adenine dinucleotide phosphate → Carbon dioxide + Nicotinamide adenine dinucleotide phosphate - reduced + Pyruvate | cytosol | 1.1.1.40 | SAG0112_RS113230 | -
phosphoenolpyruvate carboxylase, reversible | proton + Oxaloacetate + hydrogenphosphate ⇌ Carbon dioxide + Water + Phosphoenolpyruvate | cytosol | 4.1.1.31 | SAG0112_RS112240 or WP_000019277.1 | -
Dihydroxyacetone phosphotransferase | glycerone + Phosphoenolpyruvate → Dihydroxyacetone phosphate + Pyruvate | cytosol | 2.7.1.121 | SAG0112_RS119355 or SAG0112_RS119355 or SAG0112_RS119350 or SAG0112_RS119345 | -
Pyrophosphate:acetate phosphotransferase | Acetate + Diphosphate → Acetyl phosphate + hydrogenphosphate | cytosol | - | arcC [WP_001074357.1] or SAG0112_RS116260 or SAG0112_RS116465 or WP_000237848.1 | -
D-Lactate dehydrogenase irreversible | 2 Ferricytochrome c + D-lactate → 2 Ferrocytochrome C + 2 proton + Pyruvate | cytosol | 1.1.2.4, 1.1.2.5 | SAG0112_RS112550 | -
Hydroxyacylglutathione Hydrolase | Water + (R)-S-lactoylglutathionate(1-) → Reduced glutathione + proton + D-lactate | cytosol | 3.1.2.6 | SAG0112_RS114910 | -
Lactoylglutathione Lyase | Reduced glutathione + methylglyoxal → (R)-S-lactoylglutathionate(1-) | cytosol | 4.4.1.5 | SAG0112_RS118610 or gloA [WP_001116199.1] | -
D-lactate dehydrogenase | D-lactate + Ubiquinone-8 → Pyruvate + Ubiquinol-8 | cytosol | 1.1.2.4 | SAG0112_RS112550 | -

Genes: WP_000323650.1, SAG0112_RS115900, SAG0112_RS117255, SAG0112_RS117260, alsS, SAG0112_RS115360, WP_000047535.1, SAG0112_RS114915, SAG0112_RS113670, WP_000106179.1, QOR44_RS07990, SAG0112_RS115895, SAG0112_RS119355, SAG0112_RS119350, SAG0112_RS119345, SAG0112_RS112550, SAG0112_RS114910, SAG0112_RS116770, SAG0112_RS118610, gloA, SAG0112_RS117685, SAG0112_RS111425, WP_000197052.1, QOR44_RS04470, SAG0112_RS113230, SAG0112_RS119725, SAG0112_RS120290, SAG0112_RS118235, SAG0112_RS120260, SAG0112_RS112240, WP_000019277.1, arcC, SAG0112_RS116260, SAG0112_RS116465, WP_000237848.1, WP_032455489.1, SAG0112_RS114205